ATP-driven transport in an organism or community that the file does not name
Subsystem of NP_bin_67_pep (JianfengLiu1/Biohydrogen_GEMs_iMeta), a genome-scale metabolic model of an organism or community that the file does not name. It holds 12 reactions and 5 genes.
The model file names no subsystems; reactions are grouped by the subsystem or pathway that their identifiers have in BiGG, VMH, KEGG or MetaCyc, so a group may be only a fragment of its pathway.

1. L-arginine transport via ABC system, EC 3.6.3.21
   L-Arginine [extracellular space] + ATP [cytosol] + H2O [cytosol] -> ADP [cytosol] + L-Arginine [cytosol] + H+ [cytosol] + Phosphate [cytosol]
   Genes: NP_bin_67_GM000383 or NP_bin_67_GM000384 or NP_bin_67_GM001760

2. L-asparagine transport via ABC system
   L-Asparagine [extracellular space] + ATP [cytosol] + H2O [cytosol] -> ADP [cytosol] + L-Asparagine [cytosol] + H+ [cytosol] + Phosphate [cytosol]
   Genes: NP_bin_67_GM000383 or NP_bin_67_GM000384

3. Glycine transport via ABC system
   ATP [cytosol] + Glycine [extracellular space] + H2O [cytosol] -> ADP [cytosol] + Glycine [cytosol] + H+ [cytosol] + Phosphate [cytosol]
   Genes: NP_bin_67_GM000383 or NP_bin_67_GM000384

4. L-lysine transport via ABC system, EC 3.6.3.21
   ATP [cytosol] + H2O [cytosol] + L-Lysine [extracellular space] -> ADP [cytosol] + H+ [cytosol] + L-Lysine [cytosol] + Phosphate [cytosol]
   Genes: NP_bin_67_GM000383 or NP_bin_67_GM000384

5. NAabc
   ATP [cytosol] + H2O [cytosol] + Sodium [extracellular space] -> ADP [cytosol] + H+ [cytosol] + Sodium [cytosol] + Phosphate [cytosol]
   Genes: NP_bin_67_GM000092

6. NO3abc
   ATP [cytosol] + H2O [cytosol] + Nitrate [extracellular space] -> ADP [cytosol] + H+ [cytosol] + Nitrate [cytosol] + Phosphate [cytosol]
   Genes: NP_bin_67_GM001863

7. PHEabc
   ATP [cytosol] + H2O [cytosol] + L-Phenylalanine [extracellular space] -> ADP [cytosol] + H+ [cytosol] + L-Phenylalanine [cytosol] + Phosphate [cytosol]
   Genes: NP_bin_67_GM000383 or NP_bin_67_GM000384

8. Raffinose transport via ABC system (import)
   ATP [cytosol] + H2O [cytosol] + Raffinose [extracellular space] -> ADP [cytosol] + H+ [cytosol] + Phosphate [cytosol] + Raffinose [cytosol]

9. L-serine transport via ABC system
   ATP [cytosol] + H2O [cytosol] + L-Serine [extracellular space] -> ADP [cytosol] + H+ [cytosol] + Phosphate [cytosol] + L-Serine [cytosol]
   Genes: NP_bin_67_GM000383 or NP_bin_67_GM000384

10. L-threonine transport via ABC system
   ATP [cytosol] + H2O [cytosol] + L-Threonine [extracellular space] -> ADP [cytosol] + H+ [cytosol] + Phosphate [cytosol] + L-Threonine [cytosol]
   Genes: NP_bin_67_GM000383 or NP_bin_67_GM000384

11. TRPabc
   ATP [cytosol] + H2O [cytosol] + L-Tryptophan [extracellular space] -> ADP [cytosol] + H+ [cytosol] + Phosphate [cytosol] + L-Tryptophan [cytosol]
   Genes: NP_bin_67_GM000383 or NP_bin_67_GM000384

12. TYRabc
   ATP [cytosol] + H2O [cytosol] + L-Tyrosine [extracellular space] -> ADP [cytosol] + H+ [cytosol] + Phosphate [cytosol] + L-Tyrosine [cytosol]
   Genes: NP_bin_67_GM000383 or NP_bin_67_GM000384

Genes: NP_bin_67_GM000383, NP_bin_67_GM000384, NP_bin_67_GM001760, NP_bin_67_GM000092, NP_bin_67_GM001863